Riboflavin metabolism in Bacillus amyloliquefaciens subsp. plantarum YAU B9601-Y2
Subsystem of Path2Models BMID000000142655, a genome-scale metabolic model of Bacillus amyloliquefaciens subsp. plantarum YAU B9601-Y2. It holds 9 reactions and 5 genes.
The model assigns no subsystems; reactions are grouped by the KEGG pathway of their KEGG reaction, so a group may be only a fragment of its pathway. Arrows are two-way because the pipeline did not curate directions.

reaction | equation | compartment | EC | gene rule | PMID
MNXR55426_i: ATP:FMN adenylyltransferase | H(+) + ATP + flavin mononucleotide <=> diphosphate(3-) + FAD | intracellular | 2.7.7.2 | BANAU_1621 | -
MNXR2835_i: GTP 7,8-8,9-dihydrolase (diphosphate-forming) | 3 H2O + GTP <=> 2 H(+) + diphosphate(3-) + formate + 2,5-diamino-4-hydroxy-6-(5-phosphonatoribosylamino)pyrimidine(3-) | intracellular | 3.5.4.25 | BANAU_2291 | -
MNXR1583_i: 2,5-Diamino-6-hydroxy-4-(5-phosphoribosylamino)-pyrimidine 2-aminohydrolase | H(+) + H2O + 2,5-diamino-4-hydroxy-6-(5-phosphonatoribosylamino)pyrimidine(3-) <=> NH4(+) + 5-amino-6-(5-phospho-D-ribosylamino)uracil | intracellular | 3.5.4.26 | BANAU_2293 | -
MNXR745_i: 5-amino-6-(5-phosphoribitylamino)uracil:NADP+ 1'-oxidoreductase | H(+) + 5-amino-6-(5-phospho-D-ribosylamino)uracil + NADPH <=> 5-amino-6-(5-phospho-D-ribitylamino)uracil + NADP(+) | intracellular | 1.1.1.193 | BANAU_2293 | -
MNXR55201_i: D-ribulose 5-phosphate formate-lyase (L-3,4-dihydroxybutan-2-one 4-phosphate-forming) | H(+) + 1-deoxy-L-glycero-tetrulose 4-phosphate + formate <=> D-ribulose 5-phosphate(2-) | intracellular | 4.1.99.12 | BANAU_2291 | -
MNXR55877_i: ATP:riboflavin 5'-phosphotransferase | H(+) + flavin mononucleotide + ADP <=> riboflavin + ATP | intracellular | 2.7.1.26 | BANAU_1621 | -
MNXR4584_i: 6,7-Dimethyl-8-(1-D-ribityl)lumazine:6,7-dimethyl-8-(1-D-ribityl)lumazine 2,3-butanediyltransferase | H(+) + riboflavin + 5-amino-6-(D-ribitylamino)uracil <=> H(+) + 2 6,7-dimethyl-8-(1-D-ribityl)lumazine | intracellular | 2.5.1.9 | BANAU_2292 | -
MNXR55878_i: 5-amino-6-(D-ribitylamino)uracil butanedionetransferase | H(+) + 6,7-dimethyl-8-(1-D-ribityl)lumazine + 2 H2O + phosphate <=> H(+) + 1-deoxy-L-glycero-tetrulose 4-phosphate + 5-amino-6-(D-ribitylamino)uracil | intracellular | 2.5.1.78, 2.5.1.9 | BANAU_2290 | -
MNXR57281_i: CTP:riboflavin 5'-phosphotransferase | H(+) + CDP + flavin mononucleotide <=> riboflavin + CTP(3-) | intracellular | 2.7.1.161 | BANAU_1621 | -

Genes: BANAU_2291, BANAU_1621, BANAU_2293, BANAU_2290, BANAU_2292